Reactions with no subsystem in Chlamydia trachomatis
Subsystem of 813.94 (emmamglass/Bacterial_Pathogens_GENRE_Database), a genome-scale metabolic model of Chlamydia trachomatis. It holds 114 reactions and 61 genes.
Gene identifiers with a prefix, such as hhy:Halhy_4875, appear to be sequence matches in KEGG and can belong to other species.

1. Cytochrome C Oxidase (rxn33884_c), EC 1.7.2.1, 1.9.3.1
   O2 + 4 Cytochrome c2+ + 4 H+ ⇌ 4 Cytochrome c3+ + 2 H2O  (cytosol)
   Genes: hhy:Halhy_4875

2. Ferrocytochrome C Oxygen Oxidoreductase (rxn31385_c)
   3 O2 + 12 H+ + 4 Cytochrome c2+ ⇌ 6 H2O + 4 Cytochrome c3+  (cytosol)

3. Pled (rxn26310_c), EC 2.7.7.65
   2 GTP ⇌ cdiGMP + 2 PPi + 2 H+  (cytosol)
   Genes: pcay:FRD00_14370

4. N-Acetylmuramoyl-Ala amidohydrolase (rxn02875_c), EC 3.5.1.28
   N-Acetylmuramoyl-Ala + H2O ⇌ N-Acetyl-D-muramoate + L-Alanine  (cytosol)
   Genes: yrb:UGYR_11740 or ctrd:SOTOND1_00278 or adg:Adeg_0477 or bal:BACI_c52250 or tpz:Tph_c18470

5. Protein synthesis (B. subtilis) (rxn05296_c)
   0.2801 L-Asparagine + 0.4928 L-Glutamate + 0.7723 Glycine + 0.5051 L-Alanine + 0.6114 L-Lysine + 0.2801 L-Aspartate + 0.3653 L-Arginine + 0.4928 L-Glutamine + 0.4091 L-Serine + 0.2145 L-Methionine + 0.1028 L-Tryptophan + 0.3329 L-Phenylalanine + 0.2097 L-Tyrosine + 0.1073 L-Cysteine + 0.6555 L-Leucine + 0.1546 L-Histidine + 0.3041 L-Proline + 0.5807 L-Valine + 0.3526 L-Threonine + 0.5107 L-Isoleucine ⇌ Protein  (cytosol)

6. protein synthesis reaction (rxn12192_c)
   4.2 ATP + 0.05 L-Lysyl-tRNA + 0.13 L-Alanyl-tRNA + 0.07 L-Leucyl-tRNA + 0.03 L-Arginyl-tRNA + 0.04 Gln-tRNA(Gln) + 0.2 Glycyl-tRNA(Gly) + 0.02 L-Methionyl-tRNA + 0.04 L-Seryl-tRNA(Ser) + 0.08 L-Valyl-tRNA(Val) + 0.04 L-Prolyl-tRNA(Pro) + 0.02 L-Tyrosyl-tRNA(Tyr) + 0.04 L-Aspartyl-tRNA(Asp) + 0.04 L-Glutamyl-tRNA-Glu + 0.01 L-Histidyl-tRNA(His) + 0.05 L-Threonyl-tRNA(Thr) + 0.02 L-Cysteinyl-tRNA(Cys) + 0.05 L-Isoleucyl-tRNA(Ile) + 0.04 Asn-tRNA(Asn) + 0.02 L-Phenylalanyl-tRNA(Phe) + 0.01 L-Tryptophanyl-tRNA(Trp) ⇌ 0.0988 Protein + 0.04 tRNA(Asn) + 0.04 tRNA(Gln) + 4.2 ADP + 4.2 Phosphate + 0.02 tRNA(Tyr) + 0.13 tRNA(Ala) + 0.03 tRNA(Arg) + 0.04 tRNA(Asp) + 0.02 tRNA(Cys) + 0.04 tRNA-Glu + 0.2 tRNA(Gly) + 0.01 tRNA(His) + 0.05 tRNA(Ile) + 0.07 tRNA(Leu) + 0.05 tRNA(Lys) + 0.02 tRNA(Met) + 0.02 tRNA(Phe) + 0.04 tRNA(Pro) + 0.04 tRNA(Ser) + 0.05 tRNA(Thr) + 0.01 tRNA(Trp) + 0.08 tRNA(Val)  (cytosol)

7. Protein Synthesis C (rxn31601_c)
   1.527 L-Glutamate + 0.044 Glycine + 1.153 L-Alanine + 5.7e-05 L-Lysine + 0.414 L-Aspartate + 0.096 L-Arginine + 0.612 L-Serine + 0.123 L-Methionine + 0.004 L-Tryptophan + 0.313 L-Phenylalanine + 0.244 L-Tyrosine + 1.509 L-Leucine + 0.091 L-Histidine + 0.762 L-Proline + 0.249 L-Valine + 0.175 L-Threonine + 0.464 L-Isoleucine + 0.031 L-Cystine ⇌ Protein  (cytosol)

8. alpha-1,4-glucan-protein synthase (UDP-forming) (rxn27511_c), EC 2.4.1.112
   UDP-GLUCOSE + Protein ⇌ Cpd-8540 + UDP  (cytosol)

9. alpha-1,4-glucan-protein synthase (UDP-forming) (rxn27512_c), EC 2.4.1.112
   General-Protein-Substrates + UDP-GLUCOSE ⇌ UDP + Cpd-8540  (cytosol)

10. rxn05787 (rxn05787_c)
   Protein ⇌ L-Glutamyl-tRNA-Glu  (cytosol)

11. Glutamyl-Trna Synthetase, Cytoplasmic (rxn39068_c)
   ATP + L-Glutamate ⇌ PPi + AMP + L-Glutamyl-tRNA-Glu  (cytosol)

12. L Glutamate Trna Glu Ligase Amp Forming (rxn31475_c)
   33 ATP + 26 L-Glutamate + 12 tRNA-Glu ⇌ 22 PPi + 43 AMP + 39 H+ + 6 L-Glutamyl-tRNA-Glu  (cytosol)

13. aminopeptidase (met-ala) (rxn30247_c)
   L-met-L-ala + H2O ⇌ L-Alanine + L-Methionine  (cytosol)

14. Protein biosynthesis (protein_rxn)
   0.5 L-Alanine + 0.25 L-Arginine + 0.5 L-Asparagine + 0.5 L-Aspartate + 0.05 L-Cysteine + 0.25 L-Glutamine + 0.5 L-Glutamate + 0.5 Glycine + 0.05 L-Histidine + 0.5 L-Isoleucine + 0.5 L-Leucine + 0.5 L-Lysine + 0.25 L-Methionine + 0.5 L-Phenylalanine + 0.25 L-Proline + 0.5 L-Serine + 0.5 L-Threonine + 0.05 L-Tryptophan + 0.25 L-Tyrosine + 0.5 L-Valine + H2O + 20 ATP → Protein biosynthesis + 20 ADP + 20 Phosphate  (cytosol)

15. Biomass Reaction (biomass_GmNeg)
   0.4 Protein biosynthesis + 0.15 RNA transcription + 0.05 DNA replication + 0.05 Lipid + 0.2 Cofactor Pool + 20 H2O + 20 ATP → Biomass + 20 ADP + 20 Phosphate  (cytosol)

16. Octanoyl [Acp] Sulfur Sulfurtransferase (rxn31529_c)
   2 S + S-Adenosyl-L-methionine + Octanoyl-ACP ⇌ L-Methionine + H+ + 5'-Deoxyadenosine + Lipoyl-ACP  (cytosol)
   Genes: ctrd:SOTOND1_00593

17. Protein N6 Octanoyl Lysine Sulfur Sulfurtransferase (rxn31528_c)
   S-Adenosyl-L-methionine + 2 S + Protein N6-(octanoyl)lysine ⇌ L-Methionine + H+ + 5'-Deoxyadenosine + Protein N6-(lipoyl)lysine  (cytosol)
   Genes: ctrd:SOTOND1_00593

18. S-adenosyl-L-methionine:rRNA (guanine-N2-)-methyltransferase (rxn07214_c), EC 2.1.1.171, 2.1.1.172, 2.1.1.173
   rRNA + S-Adenosyl-L-methionine ⇌ rRNA containing N2-methylguanine + S-Adenosyl-homocysteine  (cytosol)
   Genes: ctd:CTDEC_0487 or scc:Spico_1359 or kpf:IX53_01780

19. S-Adenosyl-L-methionine:tRNA (guanine-N1-)-methyltransferase (rxn11548_c)
   tRNA guanine + S-Adenosyl-L-methionine ⇌ tRNA containing N1-methylguanine + S-Adenosyl-homocysteine + H+  (cytosol)
   Genes: mbu:Mbur_0961 or ctrd:SOTOND1_00029

20. diphosphate:D-fructose-6-phosphate 1-phosphotransferase (rxn31651_c), EC 2.7.1.90
   PPi + D-fructose-6-phosphate → D-fructose-1,6-bisphosphate + ADP + Phosphate  (cytosol)
   Genes: ctrd:SOTOND1_00213

21. ATP:N-acetyl-D-glucosamine 1-phosphotransferase (rxn15882_c), EC 2.7.1.162
   ATP + N-Acetyl-beta-D-glucosamine ⇌ 2-acetamido-2-deoxy-1-O-phosphonato-alpha-D-glucopyranose + ADP + H+  (cytosol)
   Genes: mros:EHO51_00445

22. 4-(phosphonooxy)threonine:NAD oxidoreductase (rxn11663_c), EC 1.1.1.262
   NAD + 4-(Phosphonooxy)-threonine → NADH + CO2 + 3-Amino-2-oxopropyl phosphate  (cytosol)
   Genes: rhj:HZY79_12550

23. Monocarboxylic acid amide amidohydrolase (rxn06522_c), EC 3.5.1.4
   Monocarboxylic acid amide + H2O ⇌ NH3 + Carboxylic acid  (cytosol)
   Genes: lagg:B0E33_10030 or vei:Veis_0353

24. [enzyme]-S-sulfanylcysteine:tRNA-uridine sulfurtransferase(ATP-hydrolysing) (rxn14132_c), EC 2.8.1.4
   tRNA uridine + C15812 + ATP ⇌ tRNA containing s2U + C15811 + PPi + AMP  (cytosol)
   Genes: ctrd:SOTOND1_00297

25. tRNA uridine 5-carboxymethylaminomethyl modification (rxn14208_c)
   Glycine + 5-Formyltetrahydrofolate + AH2 + tRNA containing s2U ⇌ tRNA containing cnm5s2U + H2O + Tetrahydrofolate + A  (cytosol)
   Genes: nob:CW736_12995 or ctrd:SOTOND1_00530 or ctr:CT_698 or puf:UFO1_4487 or sutt:SUTMEG_02080

26. Nadph:Acceptor Oxidoreductase (rxn05797_c), EC 1.6.99.1
   NADPH + H+ + A ⇌ NADP + AH2  (cytosol)
   Genes: cta:pCTA_0006

27. 3-octaprenyl-4-hydroxybenzoate carboxy-lyase (rxn31691_c), EC 4.1.1.-
   2-Octaprenylphenol + CO2 → 3-Octaprenyl-4-hydroxybenzoate + ADP  (cytosol)
   Genes: ctr:CT_220

28. ATP:adenylylsulfate 3'-phosphotransferase (rxn03372_c), EC 2.7.1.25
   Adenylylselenate + ATP ⇌ 3'-Phosphoadenylylselenate + ADP + H+  (cytosol)
   Genes: rpe:RPE_1761 or mes:Meso_0834 or ssam:E3D00_04020 or nmv:NITMOv2_0338

29. 1.3.1.10-RXN (rxn37889_c), EC 1.3.1.104, 1.3.1.39
   NADP + Acyl-[acyl-carrier protein] ⇌ trans-2,3-Dehydroacyl-[acyl-carrier protein] + NADPH + H+  (cytosol)
   Genes: ctr:CT_104

30. (Deoxyribonucleotide)n:5'-phospho-(deoxyribonucleotide)m ligase (AMP-forming, NMN-forming) (rxn15043_c), EC 6.5.1.2
   DNA 5'-phosphate + NAD ⇌ Nicotinamide ribonucleotide + DNA + AMP  (cytosol)
   Genes: ctcf:CTRC69_00770 or rum:CK1_05510

31. R08589_c (rxn31546_c)
   14 1,4-Dihydroxy-6-naphthoate + 25 H+ → 12 Cyclic de-hypoxanthine futalosine  (cytosol)
   Genes: tid:Thein_1288

32. 3'(2'),5'-BISPHOSPHATE-NUCLEOTIDASE-RXN (rxn32810_c), EC 3.1.3.7
   Adenosine 3-5-bisphosphate + H2O → Phosphate + AMP  (cytosol)
   Genes: dal:Dalk_2742 or kst:KSMBR1_2007 or ctrd:SOTOND1_00829

33. L-lysine:[tRNA(Ile2)]-cytidine34 ligase (AMP-forming) (rxn16439_c), EC 6.3.4.19
   [tRNA(Ile2)]-cytidine34 + ATP + L-Lysine ⇌ [tRNA(Ile2)]-lysidine34 + H2O + PPi + AMP  (cytosol)
   Genes: ctrd:SOTOND1_00900 or aft:BBF96_15210

34. Hydrogen Sulfide Nadp Oxidoreductase (rxn31408_c)
   H2S + 3 H2O + NADP ⇌ Sulfite + NADPH + 5 H+  (cytosol)
   Genes: ctrd:SOTOND1_00461

35. UDP-N-acetyl-D-glucosamine:protein-O-beta-N-acetyl-D-glucosaminyl transferase (rxn16520_c), EC 2.4.1.255
   [Protein]-L-serine + UDP-N-acetylglucosamine ⇌ [Protein]-3-O-(N-acetyl-D-glucosaminyl)-L-serine + UDP  (cytosol)
   Genes: palc:A0T30_11260

36. Dihydrolipoamide Dehydrogenase (rxn38078_c), EC 1.8.1.4
   NAD + Dihydrolipoamide ⇌ NADH + H+ + Lipoamide  (cytosol)
   Genes: ctrd:SOTOND1_00592

37. PYRUVATEDECARB-RXN (rxn38276_c), EC 1.2.4.1
   Lipoamide + Pyruvate + H+ → CO2 + S-Acetyldihydrolipoamide  (cytosol)
   Genes: ctrd:SOTOND1_00256 or ctrd:SOTOND1_00255

38. 3-Methyl-2-Oxobutanoate:Lipoamide Oxidoreductase(Decarboxylating And Acceptor-2-Methylpropanoylating) (rxn30541_c), EC 1.2.4.4
   H+ + 3-Methyl-2-oxobutanoate + Lipoamide → S-(2-Methylpropionyl)-dihydrolipoamide + CO2  (cytosol)
   Genes: sta:STHERM_c19760 or ctr:CT_340

39. 2-oxoisovalerate dehydrogenase, putative / 3-methyl-2-oxobutanoate dehydrogenase, putative / branched-chain alpha-keto acid dehydrogenase E1 alpha subunit, putative (rxn31250_c), EC 1.2.4.4
   2-Oxo-3-methylvalerate + H+ + Lipoamide ⇌ S-(2-Methylbutanoyl)-dihydrolipoamide + CO2  (cytosol)
   Genes: sta:STHERM_c19760 or ctr:CT_340

40. 4-Methyl-2-Oxopentanoate:[Dihydrolipoyllysine-Residue (2-Methylpropanoyl)Transferase] Lipoyllysine 2-Oxidoreductase (Decarboxylating, Acceptor-2-Methylpropanoylating) (rxn06031_c), EC 1.2.4.4
   4MOP + Lipoamide ⇌ S-(3-Methylbutanoyl)-dihydrolipoamide-E + CO2  (cytosol)
   Genes: sta:STHERM_c19760 or ctr:CT_340

41. tRNA-guanine:queuine tRNA-ribosyltransferase (rxn06485_c), EC 2.4.2.29
   Base Q + tRNA guanine ⇌ tRNA queuine + Guanine  (cytosol)
   Genes: ctrd:SOTOND1_00199

42. Starch Synthase (rxn31314_c), EC 2.4.1.21
   ADPglucose ⇌ ADP + Amylose  (cytosol)
   Genes: ctrd:SOTOND1_00852

43. 1,4-alpha-glucan branching enzyme / starch branching enzyme class II (SBE2-1) (rxn31229_c), EC 2.4.1.18
   2 Amylose ⇌ Starch  (cytosol)
   Genes: ctrd:SOTOND1_00929

44. ADP Glucose Pyrophosphorylase (rxn33894_c), EC 2.7.7.27
   50 ATP + 50 Glucose-1-phosphate ⇌ 50 ADP + 50 PPi + Starch  (cytosol)

45. CTP: 2-C-Methyl-D-erythritol 4-phosphate cytidylyltransferase (rxn31708_c), EC 2.7.7.60
   PPi + 4--cytidine5-diphospho-2-C-methyl-D-erythritol → ADP + CTP + 2-C-methyl-D-erythritol4-phosphate  (cytosol)
   Genes: ctr:CT_462

46. CTP,CTP,ATP:tRNA cytidylyl,cytidylyl,adenylyltransferase (rxn16219_c), EC 2.7.7.72
   tRNA precursor + ATP + 2 CTP ⇌ tRNA with a 3' CCA end + 3 PPi  (cytosol)
   Genes: xii:AMD24_00317 or mkc:kam1_162

47. ATP:tRNA adenylyltransferase (rxn16223_c), EC 2.7.7.72
   tRNA with a 3' CC + ATP ⇌ PPi + H+ + tRNA with a 3' CCA end  (cytosol)
   Genes: xii:AMD24_00317 or mkc:kam1_162

48. CTP:tRNA cytidylyltransferase (rxn16220_c), EC 2.7.7.72
   CTP + tRNA precursor ⇌ tRNA with a 3' cytidine + PPi  (cytosol)
   Genes: xii:AMD24_00317 or mkc:kam1_162

49. CTP:tRNA cytidylyltransferase (rxn16221_c), EC 2.7.7.72
   CTP + tRNA with a 3' cytidine ⇌ tRNA with a 3' CC + PPi + H+  (cytosol)
   Genes: xii:AMD24_00317 or mkc:kam1_162

50. RNA transcription (rna_rxn)
   0.5 CTP + 0.5 UTP + 2 ATP + 0.5 GTP + H2O → RNA transcription + 2 ADP + 2 Phosphate + PPi  (cytosol)

51. L-serine:tRNASec ligase (AMP-forming) (rxn31730_c), EC 6.1.1.11
   tRNA(Sec) + ATP + L-Serine ⇌ L-Seryl-tRNA(Sec) + 2 ADP + PPi + AMP  (cytosol)
   Genes: ctrd:SOTOND1_00776

52. Glucose 6-Phosphate Dehydrogenase (G6P-A) (rxn35355_c), EC 1.1.1.49
   NADP + 6-O-phosphonato-alpha-D-glucopyranose ⇌ NADPH + H+ + 6-phospho-D-glucono-1-5-lactone  (cytosol)
   Genes: ctrd:SOTOND1_00191

53. fatty-acyl-ACP synthase (n-C16:1ACP), mitochondrial (rxn09430_c)
   3 NADPH + O2 + 2 H+ + Myristoyl-ACP + Malonyl-acyl-carrierprotein- ⇌ Hexadecenoyl-ACP + 3 H2O + 3 NADP + CO2 + ACP  (cytosol)

54. acyl-ACP:1-acyl-sn-glycerol-3-phosphate 2-O-acyltransferase (rxn14402_c), EC 2.3.1.51
   Acyl-[acyl-carrier protein] + 1-Acyl-sn-glycerol 3-phosphate ⇌ ACP + 1,2-diacyl-sn-glycerol 3-phosphate  (cytosol)
   Genes: ctrd:SOTOND1_00830 or ctrd:SOTOND1_00480

55. glycoprotein-phosphatidylinositol phosphatidohydrolase (rxn07123_c), EC 3.1.4.50
   H2O ⇌ 1,2-diacyl-sn-glycerol 3-phosphate  (cytosol)

56. Phosphatidic acid synthase (Ecoli) (rxn10109_c)
   Glycerol-3-phosphate + 0.04 Myristoyl-ACP + Octadecenoyl-ACP + 0.14 Hexadecenoyl-ACP + 0.72 Palmitoyl-ACP + 0.1 Tetradecenoyl-ACP ⇌ 1,2-diacyl-sn-glycerol 3-phosphate + 2 ACP  (cytosol)

57. acyl-ACP:sn-glycerol-3-phosphate 1-O-acyltransferase (rxn14401_c), EC 2.3.1.15
   Glycerol-3-phosphate + Acyl-[acyl-carrier protein] ⇌ 1-Acyl-sn-glycerol 3-phosphate + ACP  (cytosol)
   Genes: ctrd:SOTOND1_00868 or ctrd:SOTOND1_00863

58. fatty-acyl-ACP synthase (n-C14:1ACP), mitochondrial (rxn09434_c)
   3 NADPH + O2 + 2 H+ + Dodecanoyl-ACP + Malonyl-acyl-carrierprotein- ⇌ Tetradecenoyl-ACP + 3 H2O + 3 NADP + CO2 + ACP  (cytosol)

59. rxn11310 (rxn11310_c)
   15 NADPH + 15 H+ + 8 Malonyl-acyl-carrierprotein- + Acyl-[acyl-carrier protein] ⇌ Octadecenoyl-ACP + 8 H2O + 15 NADP + 8 CO2 + 8 ACP  (cytosol)

60. acyl carrier protein phosphodiesterase (rxn11197_c)
   H2O + ACP ⇌ Phosphopantetheine  (cytosol)

61. 1-tetradecanoyl-sn-glycerol 3-phosphate O-acyltransferase (n-C14:0) (rxn08084_c), EC 2.3.1.51
   1-tetradecanoyl-sn-glycerol 3-phosphate + H+ + Myristoyl-ACP ⇌ 1,2-ditetradecanoyl-sn-glycerol 3-phosphate + ACP  (cytosol)

62. Butyryl [Acyl Carrier Protein] Malonyl [Acyl Carrier Protein] C Acyltransferase Decarboxylating (rxn31460_c)
   18 H+ + 15 Butyryl-ACP + 4 Malonyl-acyl-carrierprotein- ⇌ 4 CO2 + 4 3-Oxohexanoyl-[acp] + 15 ACP  (cytosol)

63. rxn45209_c
   ocdca + ATP + ACP ⇌ PPi + AMP  (cytosol)

64. glycerol-3-phosphate acyltransferase (C14:0) (rxn08547_c), EC 2.3.1.15
   Glycerol-3-phosphate + Myristoyl-ACP ⇌ ACP + 1-tetradecanoyl-sn-glycerol 3-phosphate  (cytosol)

65. fatty-acyl-ACP hydrolase (rxn08435_c), EC 3.1.2.14
   H2O + Tetradecenoyl-ACP ⇌ ACP + tetradecenoate  (cytosol)

66. glycerol-3-phosphate acyltransferase (C16:0) (rxn08549_c), EC 2.3.1.15
   2 H+ + Glycerol-3-phosphate + Palmitoyl-ACP ⇌ 1-hexadecanoyl-sn-glycerol 3-phosphate + ACP  (cytosol)

67. 1-hexadecanoyl-sn-glycerol 3-phosphate O-acyltransferase (n-C16:0) (rxn08086_c), EC 2.3.1.51
   1-hexadecanoyl-sn-glycerol 3-phosphate + H+ + Palmitoyl-ACP ⇌ 1,2-dihexadecanoyl-sn-glycerol 3-phosphate + ACP  (cytosol)

68. diacylglycerol kinase (n-C16:0) (rxn34879_c), EC 2.7.1.107
   1,2-Diacyl-sn-glycerol dihexadecanoyl + ATP ⇌ 1,2-dihexadecanoyl-sn-glycerol 3-phosphate + ADP  (cytosol)

69. Phospholipase A (phosphatidylglycerol) (rxn10080_c)
   Phospatidylglycerol (Ecoli) + H2O ⇌ acyl-glycerophosphoglycerol + 0.36 Palmitate + 0.02 Myristic acid + 0.07 hexadecenoate + 0.5 octadecenoate + 0.05 tetradecenoate + H+  (cytosol)

70. Lysophospholipase L (acyl-glycerophosphoglycerol) (rxn10082_c)
   H2O + acyl-glycerophosphoglycerol ⇌ Glycerophosphoglycerol + H+ + 0.36 Palmitate + 0.02 Myristic acid + 0.07 hexadecenoate + 0.5 octadecenoate + 0.05 tetradecenoate  (cytosol)

71. rxn11305 (rxn11305_c)
   ATP + 8 NAD + 8 CoA + 8 FAD + Palmitate → 8 NADH + PPi + AMP + 8 Acetyl-CoA + 8 H+ + 8 FADH2  (cytosol)

72. Acetyl-Coa Carboxylase (Biotin-Dependent) (rxn34705_c), EC 6.4.1.2
   Acetyl-CoA + Carboxybiotin-carboxyl-carrier protein ⇌ Malonyl-CoA + Holo-[carboxylase]  (cytosol)
   Genes: ctrd:SOTOND1_00275 or ctrd:SOTOND1_00304

73. fatty acid synthase (n-C16:1) (rxn10665_c)
   3 NADPH + O2 + 4 H+ + Malonyl-CoA + Myristic acid ⇌ 3 H2O + 3 NADP + CoA + CO2 + hexadecenoate  (cytosol)

74. biotin carboxylase (rxn34708_c), EC 6.3.4.14
   H2CO3 + Holo-[carboxylase] + ATP ⇌ Carboxybiotin-carboxyl-carrier protein + ADP + Phosphate + H+  (cytosol)
   Genes: ctrd:SOTOND1_00126

75. Cofactor Pool (cofactor_rxn)
   0.005 PAN + 0.005 Nicotinamide + 0.005 Na+ + 0.005 Ca2+ + 0.005 K+ + 0.005 BIOT + 0.005 Pyridoxol + 0.005 Folate + 0.005 ABEE + 0.005 Riboflavin + 0.005 Thiamin + 0.005 Co2+ + 0.005 Mn2+ + 0.005 Mg + 0.005 Fe2+ + 0.005 Cl- + 0.005 Acetyl-CoA + 0.0005 CoA + 0.0005 FAD + 0.005 NAD + 0.005 NADH + 0.005 NADP + 0.005 NADPH + 0.005 ATP + 0.005 ADP + 0.5 Phosphate + 0.005 PPi + 0.005 GTP + 0.005 GDP → Cofactor Pool  (cytosol)

76. Threonine dehydrogenase (rxn13847_c)
   Acetyl-CoA + Glycine + H2 → CoA + L-Threonine  (cytosol)

77. Fatty acid oxidation (octadecenoate) (rxn10643_c)
   8 H2O + ATP + 8 NAD + 9 CoA + 7 FAD + octadecenoate ⇌ 8 NADH + PPi + AMP + 9 Acetyl-CoA + 9 H+ + 7 FADH2  (cytosol)

78. Lysophospholipase L1 (2-acylglycerophosphoglycerol, n-C18:0) (periplasm) (rxn08815_c), EC 3.1.1.5
   1-Acyl-sn-glycero-3-phosphoglycerol octadecanoyl + H2O ⇌ H+ + ocdca + Glycerophosphoglycerol  (cytosol)

79. Phospholipase A2 (phosphatidylglycerol, n-C18:0) (periplasm) (rxn09163_c), EC 3.1.1.4
   Phosphatidylglycerol dioctadecanoyl + H2O ⇌ H+ + ocdca + 1-Acyl-sn-glycero-3-phosphoglycerol octadecanoyl  (cytosol)

80. Lysophospholipase L1 (2-acylglycerophosphotidate, n-C14:0) (periplasm) (rxn08797_c), EC 3.1.1.5
   H2O + 1-tetradecanoyl-sn-glycerol 3-phosphate ⇌ H+ + Glycerol-3-phosphate + Myristic acid  (cytosol)

81. Phosphatidylglycerol synthase (n-C16:0) (rxn09111_c), EC 2.7.8.5
   Glycerol-3-phosphate + CDP-1,2-dihexadecanoylglycerol ⇌ Phosphatidylglycerophosphate dihexadecanoyl + CMP  (cytosol)

82. Lipid composition (lipid_rxn)
   0.005 Phosphatidylglycerophosphate ditetradecanoyl + 0.005 Phosphatidylglycerophosphate dihexadecanoyl + 0.005 Phosphatidylglycerol dioctadecanoyl + 0.005 Diglucosyl-1,2 dipalmitoylglycerol + 0.005 Diglucosyl-1,2 dimyristoylglycerol + 0.005 Monoglucosyl-1,2 dipalmitoylglycerol + 0.005 Monoglucosyl-1,2 dimyristoylglycerol → Lipid  (cytosol)

83. Phosphatidylglycerol synthase (n-C14:0) (rxn09109_c), EC 2.7.8.5
   Glycerol-3-phosphate + CDP-1,2-ditetradecanoylglycerol ⇌ Phosphatidylglycerophosphate ditetradecanoyl + CMP  (cytosol)

84. diacylglycerol kinase (n-C14:0) (rxn08295_c), EC 2.7.1.107
   ATP + 1,2-Diacyl-sn-glycerol ditetradecanoyl ⇌ ADP + 1,2-ditetradecanoyl-sn-glycerol 3-phosphate  (cytosol)

85. CDP-Diacylglycerol pyrophostatase (n-C14:0) (rxn08200_c), EC 3.6.1.26
   CDP-1,2-ditetradecanoylglycerol + H2O ⇌ CMP + H+ + 1,2-ditetradecanoyl-sn-glycerol 3-phosphate  (cytosol)

86. CDP diacylglycerol inositon 3-phosphatidyltransferase (rxn10737_c)
   L-Inositol + CDP-1,2-dihexadecanoylglycerol ⇌ 1-Phosphatidyl-myo-inositol + CMP + H+  (cytosol)

87. biotin synthase (ala-L producing) (rxn10089_c)
   Dethiobiotin + L-Cysteine → L-Alanine + 2 H+ + BIOT  (cytosol)

88. myristoyl-UDP-glucosyltransferase (monoglucosyl) (rxn10281_c)
   1,2-Diacyl-sn-glycerol ditetradecanoyl + UDP-glucose ⇌ UDP + Monoglucosyl-1,2 dimyristoylglycerol  (cytosol)

89. myristoyl-UDP-glucosyltransferase (diglucosyl) (rxn10272_c)
   Monoglucosyl-1,2 dimyristoylglycerol + UDP-glucose ⇌ Diglucosyl-1,2 dimyristoylglycerol + UDP  (cytosol)

90. palmitoyl-UDP-glucosyltransferase (monoglucosyl) (rxn10280_c)
   UDP-glucose + 1,2-Diacyl-sn-glycerol dihexadecanoyl ⇌ Monoglucosyl-1,2 dipalmitoylglycerol + UDP  (cytosol)

91. palmitoyl-UDP-glucosyltransferase (diglucosyl) (rxn10271_c)
   UDP-glucose + Monoglucosyl-1,2 dipalmitoylglycerol ⇌ Diglucosyl-1,2 dipalmitoylglycerol + UDP  (cytosol)

92. Pyridoxal 5'-Phosphate Synthase (Glutamine Hydrolyzing) (rxn23024_c), EC 4.3.3.6
   NH3 + ribose-5-phosphate + Glyceraldehyde3-phosphate → Pyridoxal phosphate + 4 H2O + Phosphate + H+  (cytosol)

93. rxn44864_c
   L-Tyrosine ⇌ Phenol + Dehydroalanine  (cytosol)

94. UDP-glucosyltransferase (monoglucosyl) (rxn12667_c)
   1,2-Diacyl-sn-glycerol + UDP-glucose ⇌ UDP + H+ + m12dg_BS  (cytosol)

95. UDP-glucosyltransferase (diglucosyl) (rxn12668_c)
   m12dg_BS + UDP-glucose ⇌ d12dg_BS + UDP + H+  (cytosol)

96. UDP-glucosyltransferase (triglucosyl) (rxn12669_c)
   UDP-glucose + d12dg_BS ⇌ t12dg_BS + UDP + H+  (cytosol)

97. UGT2_BS (rxn05284_c)
   3 UDP-glucose + 0.01 1,2-Diacyl-sn-glycerol ⇌ 0.01 t12dg_BS + 3 UDP + 3 H+  (cytosol)

98. RXN0-3261 (rxn26044_c), EC 3.4.11.-
   General-Protein-Substrates ⇌ Peptides + L-Arginine  (cytosol)

99. RXN0-3221 (rxn26042_c), EC 3.4.24.-, 3.4.24.76
   H2O + General-Protein-Substrates ⇌ 2 Peptides  (cytosol)

100. RXN-10033 (rxn20819_c)
   NH3 + H+ + 5-Dehydroquinate → 4 H2O + ABEE  (cytosol)

101. rxn06477 (rxn06477_c)
   Cycloartenol ⇌ Zymosterol  (cytosol)

102. rxn03190 (rxn03190_c), EC 1.1.1.170, 1.1.1.270, 1.14.13.72
   2 CO2 + Zymosterol → 6 NADPH + 6 O2 + 6 H+  (cytosol)

103. Phosphatidylglycerol phosphate phosphatase (Ecoli) (rxn10107_c), EC 3.1.3.27
   H2O + Phosphatidylglycerophosphate ⇌ Phosphate + Phospatidylglycerol (Ecoli)  (cytosol)

104. protoporphyrinogen oxidase (anaerobic) (rxn09180_c), EC 1.3.3.4
   3 Fumarate + ProtoporphyrinogenIX ⇌ 3 Succinate + Protoporphyrin  (cytosol)

105. Ferrochelatase, mitochondrial (rxn12990_c)
   Protoporphyrin ⇌ Heme  (cytosol)

106. ASPAROXO-RXN (rxn19210_c), EC 2.6.1.-
   Glyoxalate + L-Asparagine ⇌ Glycine + 2-Oxosuccinamate  (cytosol)

107. L Glutamate Ferredoxin Oxidoreductase Transaminating (rxn31383_c)
   10 2-Oxoglutarate + 10 L-Glutamine + 20 H+ + 7 Reducedferredoxin ⇌ 20 L-Glutamate + 7 Oxidizedferredoxin  (cytosol)

108. E 4 Hydroxy 3 Methylbut 2 En 1 Yl Diphosphate Oxidized Ferredoxin Oxidoreductase Hydrating (rxn31548_c)
   10 H+ + 5 2-C-methyl-D-erythritol2-4-cyclodiphosphate + 2 Reducedferredoxin ⇌ 5 H2O + 5 1-Hydroxy-2-methyl-2-butenyl 4-diphosphate + 2 Oxidizedferredoxin  (cytosol)

109. Aminotransferase (rxn11204_c)
   L-Tryptophan + 4-methylthio 2-oxobutyrate → L-Methionine + p-hydroxyphenylpyruvate  (cytosol)

110. 4-Hydroxybenzoate,Nad(P)H:Oxygen Oxidoreductase (1-Hydroxylating, Decarboxylating) (rxn17091_c), EC 1.14.13.64
   O2 + 2 H+ + 4-Hydroxybenzoate + NADH-P-OR-NOP ⇌ H2O + CO2 + Quinol + NAD(P)+  (cytosol)

111. rxn47850_c
   Quinol + H+ + Cl- + Oxidized glutathione ⇌ 2 GSH  (cytosol)

112. Trans-Rxn4Lz-6924.Cd (rxn29240_c)
   ⇌ ATP + ADP  (cytosol)

113. rxn41598_c, EC 1.18.6.2
   40 H2O + 40 ATP + N2 + 12 Reduced-ferredoxins ⇌ 40 ADP + 40 Phosphate + 2 NH3 + 26 H+ + 3 H2 + 12 Oxidized-ferredoxins  (cytosol)

114. DNA replication (dna_rxn)
   dATP + 0.5 dCTP + TTP + 0.5 dGTP + 4 ATP + H2O → DNA replication + 4 ADP + 4 Phosphate + PPi  (cytosol)